Organism: Homo sapiens
Category: Metabolite Pathway / Metabolic

Summary:
A triglyceride (TG, triacylglycerol, TAG, or triacylglyceride) is an ester derived from glycerol and three fatty acids. Triglycerides are the main constituents of body fat in humans and other animals, as well as vegetable fat. They are also present in the blood to enable the bidirectional transference of adipose fat and blood glucose from the liver, and are a major component of human skin oils. (Wikipedia) De novo biosynthesis of triglycerides is also known as the phosphatidic acid pathway, and it is mainly associated with the liver and adipose tissue. All membrane-localized enzymes are coloured dark green in the image. First, dihydroxyacetone phosphate (or glycerone phosphate) from glycolysis is used by the cytosolic enzyme glycerol-3-phosphate dehydrogenase [NAD(+)] to synthesize sn-glycerol 3-phosphate. Second, the mitochondrial outer membrane enzyme glycerol-3-phosphate acyltransferase esterifies an acyl-group to the sn-1 position of sn-glycerol 3-phosphate to form 1-acyl-sn-glycerol 3-phosphate (lysophosphatidic acid or LPA). The next three steps are localized to the endoplasmic reticulum membrane. The enzyme 1-acyl-sn-glycerol-3-phosphate acyltransferase converts LPA into phosphatidic acid (1,2-diacyl-sn-glycerol 3-phosphate) by esterifying an acyl-group to the sn-2 position of the glycerol backbone. Next, magnesium-dependent phosphatidate phosphatase catalyzes the conversion of phosphatidic acid into diacylglycerol. Last, the enzyme diacylglycerol O-acyltransferase synthesizes triacylglycerol from diacylglycerol and a fatty acyl-CoA.

Steps:
1. NADH + Dihydroxyacetone phosphate + Hydrogen Ion => NAD + Glycerol 3-phosphate; catalyst: Glycerol-3-phosphate dehydrogenase [NAD(+)], cytoplasmic (GPD1)
2. Nonadecanoyl-CoA + Glycerol 3-phosphate => Coenzyme A + LPA(19:0/0:0); catalyst: Glycerol-3-phosphate acyltransferase 1, mitochondrial (GPAM)
3. Isoheneicosanoyl-CoA + LPA(19:0/0:0) => Coenzyme A + PA(19:0/i-21:0); catalyst: 1-acyl-sn-glycerol-3-phosphate acyltransferase alpha (AGPAT1)
4. Water + PA(19:0/i-21:0) => DG(19:0/i-21:0/0:0) + Phosphate; catalyst: Phosphatidate phosphatase LPIN1 (LPIN1)
5. Isoheneicosanoyl-CoA + DG(19:0/i-21:0/0:0) => TG(19:0/i-21:0/i-21:0) + Coenzyme A; catalyst: Diacylglycerol O-acyltransferase 1 (DGAT1)

Linked pathways:
Glycolysis via Dihydroxyacetone phosphate

Proteins:
Glycerol-3-phosphate acyltransferase 1, mitochondrial (GPAM, Q9HCL2); Glycerol-3-phosphate dehydrogenase [NAD(+)], cytoplasmic (GPD1, P21695); 1-acyl-sn-glycerol-3-phosphate acyltransferase alpha (AGPAT1, Q99943); Diacylglycerol O-acyltransferase 1 (DGAT1, O75907); Phosphatidate phosphatase LPIN1 (LPIN1, Q14693)

Metabolites:
Coenzyme A; DG(19:0/i-21:0/0:0); Dihydroxyacetone phosphate; Glycerol 3-phosphate; Hydrogen Ion; Isoheneicosanoyl-CoA; LPA(19:0/0:0); NAD; NADH; Nonadecanoyl-CoA; PA(19:0/i-21:0); Phosphate; TG(19:0/i-21:0/i-21:0); Water

References:
PMID 18238778, PMID 21873652, PMID 16214399, PMID 8944226, PMID 24549054, PMID 7772607, PMID 14702039, PMID 17974005

Pathway: De Novo Triacylglycerol Biosynthesis TG(19:0/i-21:0/i-21:0) (SMP0033540, PW034442)